A KEGG organism pathway
Organism: Helicobacter pylori UM037 (Prokaryotes > Bacteria > Campylobacterota > Helicobacter)
Projected from a reference pathway through KEGG orthologs, so not all of it need apply to this organism.

Reaction sequence 1:
1) Phosphatidate => CDP-diacylglycerol. CTP + Phosphatidate <=> Diphosphate + CDP-diacylglycerol (R01799, EC 2.7.7.41). Catalysed by phosphatidate cytidylyltransferase: K750_07440.
2) CDP-diacylglycerol => Phosphatidylserine. CDP-diacylglycerol + L-Serine <=> CMP + Phosphatidylserine (R01800, EC 2.7.8.8). Catalysed by CDP-diacylglycerol---serine O-phosphatidyltransferase: K750_03450.
3) Phosphatidylserine => Phosphatidylethanolamine. Phosphatidylserine <=> Phosphatidylethanolamine + CO2 (R02055, EC 4.1.1.65). Catalysed by phosphatidylserine decarboxylase: K750_01625.

Further reactions:
* 1,2-Diacyl-sn-glycerol => Phosphatidate. ATP + 1,2-Diacyl-sn-glycerol <=> ADP + Phosphatidate (R02240, EC 2.7.1.107). Catalysed by diacylglycerol kinase (ATP): K750_05780.
* Phosphatidylcholine => 1-Acyl-sn-glycero-3-phosphocholine. Phosphatidylcholine + H2O <=> 1-Acyl-sn-glycero-3-phosphocholine + Fatty acid (R01315, EC 3.1.1.4). Catalysed by phospholipase A1/A2: K750_03985.
* Phosphatidylcholine => 2-Acyl-sn-glycero-3-phosphocholine. Phosphatidylcholine + H2O <=> 2-Acyl-sn-glycero-3-phosphocholine + Fatty acid (R01316, EC 3.1.1.32). Catalysed by phospholipase A1/A2: K750_03985.
* sn-Glycerol 3-phosphate <=> Glycerone phosphate. sn-Glycerol 3-phosphate + NAD+ <=> Glycerone phosphate + NADH + H+ (R00842, EC 1.1.1.94). Catalysed by glycerol-3-phosphate dehydrogenase (NAD(P)+): K750_09700.
* 1-Acyl-sn-glycerol 3-phosphate => Phosphatidate. Phosphatidate + CoA <=> 1-Acyl-sn-glycerol 3-phosphate + Acyl-CoA (R02241, EC 2.3.1.51). Catalysed by 1-acyl-sn-glycerol-3-phosphate acyltransferase: K750_01695.
* sn-Glycerol 3-phosphate <=> Glycerone phosphate. sn-Glycerol 3-phosphate + NADP+ <=> Glycerone phosphate + NADPH + H+ (R00844, EC 1.1.1.94). Catalysed by glycerol-3-phosphate dehydrogenase (NAD(P)+): K750_09700.
* sn-Glycerol 3-phosphate => 1-Acyl-sn-glycerol 3-phosphate. Acyl phosphate + sn-Glycerol 3-phosphate <=> 1-Acyl-sn-glycerol 3-phosphate + Orthophosphate (R12241, EC 2.3.1.275). Catalysed by acyl phosphate:glycerol-3-phosphate acyltransferase: K750_01035.
* Phosphatidylserine => 2-Acyl-sn-glycero-3-phosphoserine. Phosphatidylserine + H2O <=> 2-Acyl-sn-glycero-3-phosphoserine + Fatty acid (R04034, EC 3.1.1.32). Catalysed by phospholipase A1/A2: K750_03985.
* Phosphatidylethanolamine => 1-Acyl-sn-glycero-3-phosphoethanolamine. Phosphatidylethanolamine + H2O <=> 1-Acyl-sn-glycero-3-phosphoethanolamine + Fatty acid (R02053, EC 3.1.1.4). Catalysed by phospholipase A1/A2: K750_03985.
* Phosphatidylethanolamine => 2-Acyl-sn-glycero-3-phosphoethanolamine. Phosphatidylethanolamine + H2O <=> 2-Acyl-sn-glycero-3-phosphoethanolamine + Fatty acid (R02054, EC 3.1.1.32). Catalysed by phospholipase A1/A2: K750_03985.
* CDP-diacylglycerol => Phosphatidate. CDP-diacylglycerol + H2O <=> CMP + Phosphatidate (R01797, EC 3.6.1.26). Catalysed by CDP-diacylglycerol pyrophosphatase: K750_04600.
* CDP-diacylglycerol => Phosphatidylglycerophosphate. CDP-diacylglycerol + sn-Glycerol 3-phosphate <=> CMP + Phosphatidylglycerophosphate (R01801, EC 2.7.8.5). Catalysed by CDP-diacylglycerol---glycerol-3-phosphate 3-phosphatidyltransferase: K750_03725.
* Phosphatidylglycerophosphate => Phosphatidylglycerol. Phosphatidylglycerophosphate + H2O <=> Phosphatidylglycerol + Orthophosphate (R02029, EC 3.1.3.27). Catalysed by phosphatidylglycerophosphatase A: K750_06140.

This pathway is Glycerophospholipid metabolism - Helicobacter pylori UM037.
KEGG pathway hpyi00564
Class: Metabolism > Lipid metabolism

Modules complete in this genome:
* Phosphatidylethanolamine (PE) biosynthesis, PA => PS => PE (M00093)
